Exchange and demand reactions in Mobiluncus mulieris ATCC 35243
Subsystem of EMBL GEMs Mobiluncus mulieris ATCC 35243, a genome-scale metabolic model of Mobiluncus mulieris ATCC 35243. It holds 108 reactions.

Boundary reactions, extracellular space, both ways: (S)-Propane-1,2-diol; D-Glucose; H2O; Meso-2,6-Diaminoheptanedioate; H+; 2-Phosphoglycolate; L-Leucine; L-alanine-D-glutamate-meso-2,6-diaminoheptanedioate; 4-Aminobenzoate; L-Alanine; Chloride; L-alanine-D-glutamate-meso-2,6-diaminoheptanedioate-D-alanine; Dextrin; Starch; L-Arabinose; 4-Aminobutanoate; Acetaldehyde; Phosphate; Riboflavin; Ammonium; L-Malate; L-Asparagine; D-Alanine; Glycine; L-Serine; L-Arginine; Cys-Gly; Maltose; Maltotriose; Amylose (n=300 repeat units, alpha-1,4-glc); N-Acetyl-D-glucosamine(anhydrous)N-Acetylmuramic acid; D Arabinose; Fe3+; L-Lysine; Ornithine; L-Phenylalanine; Potassium; L-Proline; Beta-Alanine; Benzoate; Calcium; Citrate; Magnesium; Mn2+; Co2+; Zinc; Succinate; CO2; Cytosine; Cu2+; O2; L-Glutamate; Decanoate (n-C10:0); D-Lactate; D-Serine; Tetradecanoate (n-C14:0); Fe2+; Folate; D-Fructose; L-Fucose; D-Galactose; Beta D-Galactose; Galactitol; D-Gluconate; Glycerol 3-phosphate; D-Glyceraldehyde; Glycolate; Glycogen (n=1500 repeat units) (glc alpha 1,4/6 glc); Glycerol; Guanine; Hydrogen sulfide; L-Histidine; 4-Hydroxyphenylacetate; Hypoxanthine; Hexanoate (n-C6:0); L-Isoleucine; Indole; Myo-Inositol; L-Lactate; Melibiose; L-Methionine; Molybdate; Undecaprenyl-diphospho-N-acetylmuramoyl-(N-acetylglucosamine)-L-ala-D-glu-meso-2,6-diaminopimeloyl-D-ala-D-ala; Methanesulfonate; NMN; Nitrite; Nitrate; Undecaprenyl diphosphate galactose-rhamnose-mannose-abequose-acetyl; Octanoate (n-C8:0); L Ornithine; Propionate (n-C3:0); Sulfate; L-Tryptophan; L-Tyrosine; L-Valine; Urea; D-Ribose; D-Sorbitol; Sucrose; L-tartrate; Thiamin; Trimethylamine; Trimethylamine N-oxide; Uracil; D-Xylose.
Boundary reactions, cytosol, leaves the system: Heme O; 4-hydroxy-5-methyl-3(2H)-furanone; Molybdate.